One subsystem of EMBL GEMs Helicobacter cinaedi CCUG 18818 ATCC BAA 847, a genome-scale metabolic model of Helicobacter cinaedi CCUG 18818 ATCC BAA 847: 3 reactions and 2 genes.
The model file names no subsystems; reactions are grouped by the subsystem or pathway that their identifiers have in BiGG, VMH, KEGG or MetaCyc, so a group may be only a fragment of its pathway.

- Reduced FMN + O2 + Taurine => Aminoacetaldehyde + FMN + H+ + H2O + Sulfite in the cytosol. FMNH2 dependent monooxygenase, encoded by WP_002955998.1.
- H2O + 3'-Phosphoadenylyl sulfate => 2 H+ + Adenosine 3',5'-bisphosphate + Sulfate in the cytosol. PAPSSH (EC 3.6.2.2), no gene assigned.
- 8 H+ + Sulfite + 6 Periplasmic cytochromes c type - reduced => 3 H2O + Hydrogen sulfide + 6 Periplasmic cytochromes c type oxidized in the periplasm. Sulfite reductase (cytochrome) periplasmic, encoded by WP_015453328.1.

Subsystem: Sulfur metabolism